A KEGG organism pathway
Organism: Streptococcus suis SS12 (serotype 1/2) (Prokaryotes > Bacteria > Bacilli > Streptococcus)
Genes are placed on KEGG's reference pathway by orthology. The organism may not use every step.

Reaction sequence 1:
1. Ascorbate => L-Ascorbate 6-phosphate. Protein N(pi)-phospho-L-histidine + Ascorbate <=> Protein histidine + L-Ascorbate 6-phosphate (R07671, EC 2.7.1.194). Catalysed by ascorbate PTS system EIIA or EIIAB component: SSU12_1995; ascorbate PTS system EIIB component: SSU12_1996, SSU12_0183; ascorbate PTS system EIIC component: SSU12_1997, ulaA (SSU12_0184).
2. L-Ascorbate 6-phosphate => 3-Dehydro-L-gulonate 6-phosphate. L-Ascorbate 6-phosphate + H2O <=> 3-Dehydro-L-gulonate 6-phosphate (R07677, EC 3.1.1.-). Catalysed by L-ascorbate 6-phosphate lactonase: SSU12_1989.
3. 3-Dehydro-L-gulonate 6-phosphate => L-Xylulose 5-phosphate. 3-Dehydro-L-gulonate 6-phosphate + H+ <=> L-Xylulose 5-phosphate + CO2 (R07125, EC 4.1.1.85). Catalysed by 3-dehydro-L-gulonate-6-phosphate decarboxylase: ulaD (SSU12_1994).
4. L-Xylulose 5-phosphate => L-Ribulose 5-phosphate. L-Ribulose 5-phosphate <=> L-Xylulose 5-phosphate (R03244, EC 5.1.3.22). Catalysed by L-ribulose-5-phosphate 3-epimerase: SSU12_1993.
5. L-Ribulose 5-phosphate <=> D-Xylulose 5-phosphate (R05850, EC 5.1.3.4). Catalysed by L-ribulose-5-phosphate 4-epimerase: araD (SSU12_1992).

Further reactions:
  beta-D-Glucuronoside => D-Glucuronate. H2O + beta-D-Glucuronoside <=> D-Glucuronate + Alcohol (R01478, EC 3.2.1.31). Catalysed by beta-glucuronidase: uidA (SSU12_1071).

Name of this pathway: Ascorbate and aldarate metabolism - Streptococcus suis SS12 (serotype 1/2)
KEGG pathway suo00053
Class: Metabolism > Carbohydrate metabolism

Modules complete in this genome:
  Ascorbate degradation, ascorbate => D-xylulose-5P (M00550)
